phytate degradation I in an organism or community that the file does not name
Subsystem of UTI89 (PaulineGHG/aucomana), a genome-scale metabolic model of an organism or community that the file does not name. It holds 3 reactions and 3 genes.

1. RXN-10942
   phytate + H2O => D-myo-inositol (1,2,3,5,6) pentakisphosphate + phosphate  (cytosol)
   Genes: UTI89_C1049

2. inositol monophosphatase
   1D-myo-inositol 2-monophosphate + H2O => myo-inositol + phosphate  (cytosol)
   Genes: (UTI89_C2855) or (UTI89_C1065)

3. inositol monophosphatase
   H2O + 1D-myo-inositol 1-monophosphate => myo-inositol + phosphate  (cytosol)
   Genes: (UTI89_C2855) or (UTI89_C1065)